Exchange and demand reactions in Komagataella phaffii GS115 (part 2 of 4)
Subsystem of modelPP_SOD (edkerk/pcSecYeastSpecies), a genome-scale metabolic model of Komagataella phaffii GS115. It holds 4392 reactions.

Boundary reactions, cytoplasm, leaves the system: EAR80ym_no_2_rvs_complex; ECOAH1x_no_1_fwd_complex; ECOAH1x_no_2_fwd_complex; ECOAH2p_no_1_fwd_complex; ECOAH2p_no_2_fwd_complex; ECOAH3x_no_1_fwd_complex; ECOAH3x_no_2_fwd_complex; ETFQO_no_1_fwd_complex; ETFQO_no_1_rvs_complex; FACOAE160_no_1_fwd_complex; FACOAE180_no_1_fwd_complex; FACOAL180_no_1_fwd_complex; FACOAL180_no_2_fwd_complex; FACOAL180_no_3_fwd_complex; FACOAL183_no_1_fwd_complex; FACOAL183_no_2_fwd_complex; FACOAL183_no_3_fwd_complex; FALDH2_no_1_fwd_complex; FALGTHLs_no_1_fwd_complex; FEROc_no_1_fwd_complex; FOLD3_no_1_fwd_complex; FRDO_no_1_fwd_complex; FRDO_no_1_rvs_complex; G12MT1_no_1_fwd_complex; G12MT2_no_1_fwd_complex; G13MT_no_1_fwd_complex; G16MT_no_1_fwd_complex; GLCNACPT_no_1_fwd_complex; GLCNACT_no_1_fwd_complex; GLCNACT_no_2_fwd_complex; GLNtm_no_1_fwd_complex; GLNtm_no_1_rvs_complex; GLNTRAT_no_1_fwd_complex; GLNTRATm_no_1_fwd_complex; GLUSy_no_1_fwd_complex; GLYO_no_1_fwd_complex; GLYtm_no_1_fwd_complex; GLYtm_no_1_rvs_complex; GLYTRSm_no_1_fwd_complex; GNK_no_1_fwd_complex; GPDDA2_no_1_fwd_complex; GPIMTer_no_1_fwd_complex; GPIMTer_no_2_fwd_complex; GPIMTer_no_3_fwd_complex; GPIMTer_no_4_fwd_complex; GPIMTer_no_5_fwd_complex; GPIMTer_no_6_fwd_complex; GPIMTer_no_7_fwd_complex; GPIMTer_no_8_fwd_complex; GPIMTer_no_9_fwd_complex; GPIMTer_no_10_fwd_complex; GPIMTer_no_11_fwd_complex; GPIMTer_no_12_fwd_complex; GPIMTer_no_13_fwd_complex; GPIMTer_no_14_fwd_complex; GTHRDHpp_no_1_fwd_complex; GUACYC_no_1_fwd_complex; H5MTer_no_1_fwd_complex; H5MTer_no_2_fwd_complex; H5MTer_no_3_fwd_complex; H5MTer_no_4_fwd_complex; H5MTer_no_5_fwd_complex; H5MTer_no_6_fwd_complex; H5MTer_no_7_fwd_complex; H5MTer_no_8_fwd_complex; H5MTer_no_9_fwd_complex; H5MTer_no_10_fwd_complex; H5MTer_no_11_fwd_complex; H5MTer_no_12_fwd_complex; H5MTer_no_13_fwd_complex; H5MTer_no_14_fwd_complex; H5MTer_no_15_fwd_complex; H6ET3er_no_1_fwd_complex; H6ET3er_no_2_fwd_complex; H6MTer_no_1_fwd_complex; H6MTer_no_1_rvs_complex; H6MTer_no_2_fwd_complex; H6MTer_no_2_rvs_complex; H6MTer_no_3_fwd_complex; H6MTer_no_3_rvs_complex; H6MTer_no_4_fwd_complex; H6MTer_no_4_rvs_complex; H6MTer_no_5_fwd_complex; H6MTer_no_5_rvs_complex; H6MTer_no_6_fwd_complex; H6MTer_no_6_rvs_complex; H6MTer_no_7_fwd_complex; H6MTer_no_7_rvs_complex; H6MTer_no_8_fwd_complex; H6MTer_no_8_rvs_complex; H6MTer_no_9_fwd_complex; H6MTer_no_9_rvs_complex; H6MTer_no_10_fwd_complex; H6MTer_no_10_rvs_complex; H6MTer_no_11_fwd_complex; H6MTer_no_11_rvs_complex; H6MTer_no_12_fwd_complex; H6MTer_no_12_rvs_complex; H6MTer_no_13_fwd_complex; H6MTer_no_13_rvs_complex; H6MTer_no_14_fwd_complex; H6MTer_no_14_rvs_complex; H6MTer_no_15_fwd_complex; H6MTer_no_15_rvs_complex; H6MTg_no_1_fwd_complex; H6MTg_no_1_rvs_complex; HACD1x_no_1_fwd_complex; HACD1x_no_2_fwd_complex; HACD2x_no_1_fwd_complex; HACD2x_no_2_fwd_complex; HACD3x_no_1_fwd_complex; HACD3x_no_2_fwd_complex; HACDp20_no_1_fwd_complex; HACDp20_no_2_fwd_complex; HACDp22_no_1_fwd_complex; HACDp22_no_2_fwd_complex; HACDp24_no_1_fwd_complex; HACDp24_no_2_fwd_complex; HSERTAm_no_1_fwd_complex; HSERTAm_no_1_rvs_complex; HXAND_no_1_fwd_complex; KAS14m_no_1_fwd_complex; KATp20_no_1_fwd_complex; KATp22_no_1_fwd_complex; KATp24_no_1_fwd_complex; KYNAKGAT_no_1_fwd_complex; LFORKYNHYD_no_1_fwd_complex; LPASE_no_1_fwd_complex; LPASE_no_2_fwd_complex; lplipa2_no_1_fwd_complex; lplipa2_no_2_fwd_complex; LTA4H_no_1_fwd_complex; LYSMTF1n_no_1_fwd_complex; LYSMTF1n_no_2_fwd_complex; LYSMTF1n_no_3_fwd_complex; LYSMTF2n_no_1_fwd_complex; LYSMTF2n_no_2_fwd_complex; LYSMTF3n_no_1_fwd_complex; LYSMTF3n_no_2_fwd_complex; M4BET2er_no_1_fwd_complex; M4BET2er_no_1_rvs_complex; M4CET3er_no_1_fwd_complex; M4CET3er_no_1_rvs_complex; MAN1PT2_no_1_fwd_complex; MAN1PT2_no_1_rvs_complex; MAN1PT2_no_2_fwd_complex; MAN1PT2_no_2_rvs_complex; MAOX_no_1_fwd_complex; MAOX_no_2_fwd_complex; MAOX_no_3_fwd_complex.
Boundary reactions, cytoplasm, leaves the system: MCITD_no_1_fwd_complex; ME1_no_1_fwd_complex; MG1er_no_1_fwd_complex; MG2er_no_1_fwd_complex; MG3er_no_1_fwd_complex; MI13PP_no_1_fwd_complex; MI145P6Kc_no_1_fwd_complex; MI145PP_no_1_fwd_complex; MI145PP_no_2_fwd_complex; MI145PP_no_3_fwd_complex; MI145PP_no_4_fwd_complex; MI14PP_no_1_fwd_complex; MI14PP_no_1_rvs_complex; MI14PP_no_2_fwd_complex; MI14PP_no_2_rvs_complex; MI14PP_no_3_fwd_complex; MI14PP_no_3_rvs_complex; MI14PP_no_4_fwd_complex; MI14PP_no_4_rvs_complex; MI3PP_no_1_fwd_complex; MI4PP_no_1_fwd_complex; MI4PP_no_1_rvs_complex; MI4PP_no_2_fwd_complex; MI4PP_no_2_rvs_complex; MI4PP_no_3_fwd_complex; MI4PP_no_3_rvs_complex; MM8Ber_no_1_fwd_complex; MM8Ber_no_2_fwd_complex; MMTSAO_no_1_fwd_complex; NADDP_no_1_fwd_complex; NICRNS_no_1_fwd_complex; NODOx_no_1_fwd_complex; NODOx_no_1_rvs_complex; NP1_no_1_fwd_complex; NP1_no_1_rvs_complex; NTP1_no_1_fwd_complex; NTP1_no_2_fwd_complex; NTP1_no_3_fwd_complex; NTP1_no_4_fwd_complex; NTP1_no_5_fwd_complex; NTP1_no_6_fwd_complex; NTP1_no_7_fwd_complex; NTP1_no_8_fwd_complex; NTP1_no_9_fwd_complex; NTP1_no_10_fwd_complex; NTP1_no_11_fwd_complex; NTP1_no_12_fwd_complex; NTP1_no_13_fwd_complex; NTP1_no_14_fwd_complex; NTP1_no_15_fwd_complex; NTP1_no_16_fwd_complex; NTP1_no_17_fwd_complex; NTP1_no_18_fwd_complex; NTP1_no_19_fwd_complex; NTP1_no_20_fwd_complex; NTP1_no_21_fwd_complex; NTP1_no_22_fwd_complex; NTP1_no_23_fwd_complex; NTP1_no_24_fwd_complex; NTP1_no_25_fwd_complex; NTP1er_no_1_fwd_complex; NTP1er_no_2_fwd_complex; NTP1er_no_3_fwd_complex; NTP1er_no_4_fwd_complex; NTP1g_no_1_fwd_complex; NTP1g_no_2_fwd_complex; NTP1m_no_1_fwd_complex; NTP1m_no_2_fwd_complex; NTP3v_no_1_fwd_complex; NTP3v_no_2_fwd_complex; NTPP1_no_1_fwd_complex; OPAHir_no_1_fwd_complex; P5CRm_no_1_fwd_complex; PDHa1_no_1_fwd_complex; PDHa2_no_1_fwd_complex; PI4PP_no_1_fwd_complex; PIACGT_no_1_fwd_complex; PIACGT_no_1_rvs_complex; PIACGT_no_2_fwd_complex; PIACGT_no_2_rvs_complex; PIPLC_no_1_fwd_complex; pla2_2_no_1_fwd_complex; pla2_2_no_2_fwd_complex; plipa2_no_1_fwd_complex; PPNCL3_no_1_fwd_complex; PROTRSm_no_1_fwd_complex; PUTA3_no_1_fwd_complex; PUTA3_no_1_rvs_complex; PUTA3_no_2_fwd_complex; PUTA3_no_2_rvs_complex; SBTPD_no_1_fwd_complex; SBTPD_no_1_rvs_complex; SERTRSm_no_1_fwd_complex; SPODM_no_1_fwd_complex; SPODM_no_2_fwd_complex; SPODMm_no_1_fwd_complex; SPODMm_no_2_fwd_complex; SPODMm_no_3_fwd_complex; SPODMm_no_4_fwd_complex; TRPS2_no_1_fwd_complex; TRPS2_no_2_fwd_complex; TRPS3r_no_1_fwd_complex; TRPS3r_no_1_rvs_complex; TRPS3r_no_2_fwd_complex; TRPS3r_no_2_rvs_complex; UDPDOLPT_no_1_fwd_complex; UREAt_no_1_fwd_complex; UREAt_no_2_fwd_complex; UREAt_no_3_fwd_complex; UREAt_no_4_fwd_complex; VALt5m_no_1_fwd_complex; VPAMT_no_1_fwd_complex; VPAMT_no_1_rvs_complex; XAND_no_1_fwd_complex; XAO2_no_1_fwd_complex; ABTDG_no_1_fwd_complex; ASNtm_no_1_fwd_complex; ASNtm_no_1_rvs_complex; 3HBCOAHLm_no_1_fwd_complex; GLNFRDOX_no_1_fwd_complex; FCYTB5R_no_1_fwd_complex; FCYTB5R_no_2_fwd_complex; NADHKm_no_1_fwd_complex; OSUCCCL_no_1_fwd_complex; OSUCCCLm_no_1_fwd_complex; ACOAO20p_no_1_fwd_complex; ACOAO22p_no_1_fwd_complex; ACOAO24p_no_1_fwd_complex; ACOAO04p_no_1_fwd_complex; ACOAO06p_no_1_fwd_complex; ACOAO08p_no_1_fwd_complex; GTP89H_no_1_fwd_complex; ICLx_no_1_fwd_complex; TRNAALAMET_no_1_fwd_complex; TRNAALAMET_no_1_rvs_complex; TRNAGUAMETc_no_1_fwd_complex; TRNAGUAMETc_no_1_rvs_complex; TRNAGUAMETm_no_1_fwd_complex; TRNAGUAMETm_no_1_rvs_complex; AKGDH1_no_1_fwd_complex; CYSTH2SS_no_1_fwd_complex; FOLR_no_1_fwd_complex; E3MMALOR_no_1_fwd_complex; DOLPPP_no_1_fwd_complex; TRNADMPPT_no_1_fwd_complex; HISTD_no_1_fwd_complex; PCH_no_1_fwd_complex; AGL_PP_no_1_fwd_complex; AGL_PP_no_2_fwd_complex; PAL_PP_no_1_fwd_complex.
Boundary reactions, cytoplasm, leaves the system: PAL_PP_no_2_fwd_complex; HXDCALOR_no_1_fwd_complex; DHORDm_no_1_fwd_complex; DHORDm_no_1_rvs_complex; ICDOXSUC_no_1_fwd_complex; ICDOXSUCm_no_1_fwd_complex; 2OXOADOX_no_1_fwd_complex; 2OXOADOX_no_2_fwd_complex; PGH_no_1_fwd_complex; PETH_no_1_fwd_complex; PEH_no_1_fwd_complex; URATEHO_no_1_fwd_complex; OLIGOPK_no_1_fwd_complex; OLIGOPK_no_1_rvs_complex; OLIGOPK_no_2_fwd_complex; OLIGOPK_no_2_rvs_complex; OLIGOPK_no_3_fwd_complex; OLIGOPK_no_3_rvs_complex; FCYTDESAT18_no_1_fwd_complex; FCYTDESAT18_no_2_fwd_complex; FOLR2m_no_1_fwd_complex; FOLR2m_no_1_rvs_complex; CHTNDAe_no_1_fwd_complex; NARGNHOX_no_1_fwd_complex; FICYTCS_no_1_fwd_complex; PDHbrm_no_1_fwd_complex; GALURUT_no_1_fwd_complex; GALURUT_no_1_rvs_complex; 3OASTO_no_1_fwd_complex; 3OASTO_no_1_rvs_complex; ECOAH9p_no_1_fwd_complex; ECOAH10p_no_1_fwd_complex; ECOAH12p_no_1_fwd_complex; SBTK6_no_1_fwd_complex; SBTK6_no_2_fwd_complex; SBTK6_no_3_fwd_complex; SBTK6_no_4_fwd_complex; HISTD1_no_1_fwd_complex; RNAUUM_no_1_fwd_complex; RNAUUM_no_1_rvs_complex; RNAUUM_no_2_fwd_complex; RNAUUM_no_2_rvs_complex; RNAUUM_no_3_fwd_complex; RNAUUM_no_3_rvs_complex; TRNAPSURI_no_1_fwd_complex; TRNAPSURI_no_1_rvs_complex; TRNAPSURI_no_2_fwd_complex; TRNAPSURI_no_2_rvs_complex; TRNAPSURI_no_3_fwd_complex; TRNAPSURI_no_3_rvs_complex; TRNAPSURI_no_4_fwd_complex; TRNAPSURI_no_4_rvs_complex; TRNAPSURI_no_5_fwd_complex; TRNAPSURI_no_5_rvs_complex; TRNAPSURIm_no_1_fwd_complex; TRNAPSURIm_no_1_rvs_complex; TRNAPSURIm_no_2_fwd_complex; TRNAPSURIm_no_2_rvs_complex; 4NPHPP_no_1_fwd_complex; PTPPALDHT_no_1_fwd_complex; PTPPALDHT_no_2_fwd_complex; MCPSULT_no_1_fwd_complex; ARDENDR_no_1_fwd_complex; ARDENDR_no_2_fwd_complex; ARDENDR_no_3_fwd_complex; ARDENDR_no_4_fwd_complex; ARDENDR_no_5_fwd_complex; ARDENDR_no_6_fwd_complex; 13DAMPPO_no_1_fwd_complex; 13DAMPPO_no_2_fwd_complex; 13DAMPPO_no_3_fwd_complex; AKGDH2_no_1_fwd_complex; ARGTRNATR_no_1_fwd_complex; GLUAATRANS_no_1_fwd_complex; GLUAATRANS_no_1_rvs_complex; ASPTRNAQL_no_1_fwd_complex; ASPTRNAQLm_no_1_fwd_complex; NTMELYSH_no_1_fwd_complex; NTMELYSH_no_2_fwd_complex; LPEAT_PP_no_1_fwd_complex; OXPTPH_no_1_fwd_complex; ALACPYRL_no_1_fwd_complex; ALACPYRL_no_2_fwd_complex; 4HTHBDH_no_1_fwd_complex; 4HTHBDH_no_1_rvs_complex; BTNCBXLH_no_1_fwd_complex; UPPDC2_no_1_fwd_complex; FAPTPAH_no_1_fwd_complex; 25DAPTPM_no_1_fwd_complex; 3H3M2OPR_no_1_fwd_complex; 3H3M2OPS_no_1_fwd_complex; BTNAPOCL_no_1_fwd_complex; DHDPP_no_1_fwd_complex; DHDPP_no_2_fwd_complex; GPIAT_no_1_fwd_complex; GPIAT_no_1_rvs_complex; GPIAT_no_2_fwd_complex; GPIAT_no_2_rvs_complex; CERASE224_no_1_fwd_complex; CERASE224_no_2_fwd_complex; CERASE226_no_1_fwd_complex; CERASE226_no_2_fwd_complex; 5HIURATEH_no_1_fwd_complex; PAOX_no_1_fwd_complex; PAOX_no_2_fwd_complex; PAOX_no_3_fwd_complex; MI3PS_no_1_fwd_complex; DKMPPDb_no_1_fwd_complex; DKMPPDa_no_1_fwd_complex; CYSST_no_1_fwd_complex; OGLYCOS_no_1_fwd_complex; OGLYCOS_no_1_rvs_complex; OGLYCOS_no_2_fwd_complex; OGLYCOS_no_2_rvs_complex; OGLYCOS_no_3_fwd_complex; OGLYCOS_no_3_rvs_complex; OGLYCOS_no_4_fwd_complex; OGLYCOS_no_4_rvs_complex; OACPN6OT_no_1_fwd_complex; PN6OLST_no_1_fwd_complex; OACPSST_no_1_fwd_complex; LPACPN6LPT_no_1_fwd_complex; LPTAYYLT_no_1_fwd_complex; LPPROTL_no_1_fwd_complex; SERSECTRSm_no_1_fwd_complex; SERSECTRS_no_1_fwd_complex; APCADVS_no_1_fwd_complex; SLD_no_1_fwd_complex; SLD_no_1_rvs_complex; DOLPMT5_no_1_fwd_complex; 16MANASE_no_1_fwd_complex; 16MANASE_no_1_rvs_complex; MLCLPNAT_no_1_fwd_complex; CLPNAH_no_1_fwd_complex; CLPNAH_no_2_fwd_complex; DAHSS_no_1_fwd_complex; Coq1_no_1_fwd_complex; Coq1_no_2_fwd_complex; TRNADHUS_no_1_fwd_complex; TRNADHUS_no_2_fwd_complex; PI1456PP_no_1_fwd_complex; ALTOX_no_1_fwd_complex; L_LACDm_no_1_fwd_complex; L_LACDm_no_2_fwd_complex; D_LACt_no_1_fwd_complex; D_LACt_no_1_rvs_complex; L_LACt_no_1_fwd_complex; L_LACt_no_1_rvs_complex; H2Stm_no_1_fwd_complex; H2Stm_no_1_rvs_complex.
Boundary reactions, cytoplasm, leaves the system: METtm_no_1_fwd_complex; METtm_no_1_rvs_complex; TRPtm_no_1_fwd_complex; TYRtm_no_1_fwd_complex; CYStm_no_1_fwd_complex; CYStm_no_1_rvs_complex; NADtm_no_1_fwd_complex; NADtm_no_1_rvs_complex; NADtm_no_2_fwd_complex; NADtm_no_2_rvs_complex; MALSUCCtm_no_1_fwd_complex; MALSUCCtm_no_1_rvs_complex; MALSUCCtm_no_2_fwd_complex; MALSUCCtm_no_2_rvs_complex; AKGMALtm_no_1_fwd_complex; THRtm_no_1_fwd_complex; 2HETHPPtm_no_1_fwd_complex; 2HETHPPtm_no_1_rvs_complex; SERtm_no_1_fwd_complex; FA183COAabcp_no_1_fwd_complex; FA183COAabcp_no_2_fwd_complex; FA240COAabcp_no_1_fwd_complex; FA240COAabcp_no_2_fwd_complex; FA260COAabcp_no_1_fwd_complex; FA260COAabcp_no_2_fwd_complex; ODCALOR_no_1_fwd_complex; ODCALOR_no_1_rvs_complex; 34HPPOR_no_1_fwd_complex; FLDO_no_1_fwd_complex; FLDO_no_2_fwd_complex; FTHFCLm_no_1_fwd_complex; FUMAC_no_1_fwd_complex; NTP3_no_1_fwd_complex; P5CDm_no_1_fwd_complex; PROtm_no_1_fwd_complex; PROtm_no_1_rvs_complex; RNA_no_1_fwd_complex; RNA_no_2_fwd_complex; RNA_no_3_fwd_complex; RNA_no_4_fwd_complex; RNA_no_5_fwd_complex; RNA_no_6_fwd_complex; RNA_no_7_fwd_complex; RNA_no_8_fwd_complex; RNA_no_9_fwd_complex; RNA_no_10_fwd_complex; RNA_no_11_fwd_complex; RNA_no_12_fwd_complex; DNA_no_1_fwd_complex; DNA_no_2_fwd_complex; DNA_no_3_fwd_complex; DNA_no_4_fwd_complex; PItv_no_1_fwd_complex; PItv_no_1_rvs_complex; ACACT9p_no_1_fwd_complex; ACACT9p_no_2_fwd_complex; ACACT9p_no_3_fwd_complex; ACOAO9p_no_1_fwd_complex; CERS124_no_1_fwd_complex; CERS124_no_2_fwd_complex; CERS126_no_1_fwd_complex; CERS126_no_2_fwd_complex; CERS224_no_1_fwd_complex; CERS224_no_2_fwd_complex; CERS226_no_1_fwd_complex; CERS226_no_2_fwd_complex; FA182COAabcp_no_1_fwd_complex; FA182COAabcp_no_2_fwd_complex; LGTHL_no_1_fwd_complex; PDE1_no_1_fwd_complex; PDE1_no_2_fwd_complex; PDE4_no_1_fwd_complex; TREHe_no_1_fwd_complex; PSERDv_PP_no_1_fwd_complex; CDPDGPm_PP_no_1_fwd_complex; CDPDGPm_PP_no_1_rvs_complex; 13BGH_no_1_fwd_complex; 13BGH_no_2_fwd_complex; 13BGH_no_3_fwd_complex; 13BGH_no_4_fwd_complex; 13GS_no_1_fwd_complex; 13GS_no_2_fwd_complex; 13GS_no_3_fwd_complex; 13GS_no_4_fwd_complex; 13GS_no_5_fwd_complex; 13GS_no_6_fwd_complex; 3DSPHR_no_1_fwd_complex; 3HAO_no_1_fwd_complex; AATA_no_1_fwd_complex; AATA_no_1_rvs_complex; ABTA_no_1_fwd_complex; ABTA_no_2_fwd_complex; ABUTDm_no_1_fwd_complex; ABUTDm_no_2_fwd_complex; ABUTDm_no_3_fwd_complex; ABUTDm_no_4_fwd_complex; ACACT1_no_1_fwd_complex; ACACT4p_no_1_fwd_complex; ACACT4p_no_2_fwd_complex; ACACT4p_no_3_fwd_complex; ACACT5p_no_1_fwd_complex; ACACT5p_no_2_fwd_complex; ACACT5p_no_3_fwd_complex; ACACT6p_no_1_fwd_complex; ACACT6p_no_2_fwd_complex; ACACT6p_no_3_fwd_complex; ACACT7p_no_1_fwd_complex; ACACT7p_no_2_fwd_complex; ACACT7p_no_3_fwd_complex; ACACT8p_no_1_fwd_complex; ACACT8p_no_2_fwd_complex; ACACT8p_no_3_fwd_complex; ACCOACr_no_1_fwd_complex; ACCOACr_no_1_rvs_complex; ACGAM6PS_no_1_fwd_complex; ACGAM6PS_no_1_rvs_complex; ACGAMPM_no_1_fwd_complex; ACGAMPM_no_1_rvs_complex; ACGKm_no_1_fwd_complex; ACGSm_no_1_fwd_complex; ACGSm_no_2_fwd_complex; ACLSm_no_1_fwd_complex; ACOAO4p_no_1_fwd_complex; ACOAO5p_no_1_fwd_complex; ACOAO6p_no_1_fwd_complex; ACOAO7p_no_1_fwd_complex; ACOAO8p_no_1_fwd_complex; ACOATA_no_1_fwd_complex; ACOATA_no_1_rvs_complex; ACOATAm_no_1_fwd_complex; ACOATAm_no_1_rvs_complex; ACOATAm_no_2_fwd_complex; ACOATAm_no_2_rvs_complex; ACOATAm_no_3_fwd_complex; ACOATAm_no_3_rvs_complex; ACOATAm_no_4_fwd_complex; ACOATAm_no_4_rvs_complex; ACOATAm_no_5_fwd_complex; ACOATAm_no_5_rvs_complex; ACOATAm_no_6_fwd_complex; ACOATAm_no_6_rvs_complex; ACONT_no_1_fwd_complex; ACONT_no_1_rvs_complex; ACONTm_no_1_fwd_complex; ACONTm_no_1_rvs_complex; ACONTm_no_2_fwd_complex; ACONTm_no_2_rvs_complex; ACOTAim_no_1_fwd_complex; ACS_no_1_fwd_complex; ACS_no_2_fwd_complex.
Boundary reactions, cytoplasm, leaves the system: ADCL_no_1_fwd_complex; ADCS_no_1_fwd_complex; ADK1m_no_1_fwd_complex; ADK1m_no_1_rvs_complex; ADMDC_no_1_fwd_complex; ADNCYC_no_1_fwd_complex; ADNCYC_no_2_fwd_complex; ADNK1_no_1_fwd_complex; ADPT_no_1_fwd_complex; ADSK_no_1_fwd_complex; ADSL1r_no_1_fwd_complex; ADSL1r_no_1_rvs_complex; ADSL2r_no_1_fwd_complex; ADSL2r_no_1_rvs_complex; ADSS_no_1_fwd_complex; AGAT_PP_no_1_fwd_complex; AGAT_PP_no_2_fwd_complex; AGPRim_no_1_fwd_complex; AHCi_no_1_fwd_complex; AICART_no_1_fwd_complex; AICART_no_1_rvs_complex; AIRCr_no_1_fwd_complex; AIRCr_no_1_rvs_complex; AKGDbm_no_1_fwd_complex; AKGDbm_no_2_fwd_complex; AKGDbm_no_3_fwd_complex; AKP1_no_1_fwd_complex; ALASm_no_1_fwd_complex; ALATA_L_no_1_fwd_complex; ALATA_L_no_1_rvs_complex; ALATRS_no_1_fwd_complex; ALCD19y_no_1_fwd_complex; ALCD19y_no_2_fwd_complex; ALCD2x_no_1_fwd_complex; ALCD2x_no_1_rvs_complex; ALCD2x_no_2_fwd_complex; ALCD2x_no_2_rvs_complex; ALCD2x_no_3_fwd_complex; ALCD2x_no_3_rvs_complex; ALDD19x_no_1_fwd_complex; ALDD2xm_no_1_fwd_complex; ALDD2xm_no_2_fwd_complex; ALDD2xm_no_3_fwd_complex; ALDD2xm_no_4_fwd_complex; ALLTAHr_no_1_fwd_complex; ALLTAHr_no_1_rvs_complex; ALLTNr_no_1_fwd_complex; ALLTNr_no_1_rvs_complex; ALLTNti_no_1_fwd_complex; ALLTNti_no_2_fwd_complex; ALLTNti_no_3_fwd_complex; ALPHNH_no_1_fwd_complex; AMETtm_no_1_fwd_complex; AMETtm_no_1_rvs_complex; AMID3_no_1_fwd_complex; AMPDA_no_1_fwd_complex; ANPRT_no_1_fwd_complex; ANS_no_1_fwd_complex; ANS_no_2_fwd_complex; ANS_no_3_fwd_complex; AP4AHr_no_1_fwd_complex; AP4AHr_no_1_rvs_complex; ARGN_no_1_fwd_complex; ARGN_no_2_fwd_complex; ARGSL_no_1_fwd_complex; ARGSL_no_1_rvs_complex; ARGSSr_no_1_fwd_complex; ARGSSr_no_1_rvs_complex; ARGTRS_no_1_fwd_complex; ARGTRSm_no_1_fwd_complex; ASADi_no_1_fwd_complex; ASNN_no_1_fwd_complex; ASNN_no_2_fwd_complex; ASNS1_no_1_fwd_complex; ASNS1_no_2_fwd_complex; ASNTRS_no_1_fwd_complex; ASNTRSm_no_1_fwd_complex; ASPCT_no_1_fwd_complex; ASPKi_no_1_fwd_complex; ASPTA_no_1_fwd_complex; ASPTA_no_1_rvs_complex; ASPTAm_no_1_fwd_complex; ASPTAm_no_1_rvs_complex; ASPTAp_no_1_fwd_complex; ASPTAp_no_1_rvs_complex; ASPTRS_no_1_fwd_complex; ASPTRSm_no_1_fwd_complex; ATP2tp_H_no_1_fwd_complex; ATP2tp_H_no_2_fwd_complex; ATPATF1_no_1_fwd_complex; ATPPRT_no_1_fwd_complex; ATPS3m_no_1_fwd_complex; ATPS3v_no_1_fwd_complex; ATPtp_H_no_1_fwd_complex; ATPtp_H_no_2_fwd_complex; BACCL_no_1_fwd_complex; BPNT_no_1_fwd_complex; BTSr_no_1_fwd_complex; BTSr_no_1_rvs_complex; C14STR_no_1_fwd_complex; C14STR_no_2_fwd_complex; C22STDS_no_1_fwd_complex; C22STDS_no_2_fwd_complex; C24STRer_no_1_fwd_complex; C24STRer_no_2_fwd_complex; C3STDH1_no_1_fwd_complex; C3STKR1_no_1_fwd_complex; C4STMO1_no_1_fwd_complex; C5STDS_no_1_fwd_complex; C8STI_no_1_fwd_complex; CATp_no_1_fwd_complex; CBPS_no_1_fwd_complex; CBPS_no_2_fwd_complex; CHLPCTD_no_1_fwd_complex; CHOLK_no_1_fwd_complex; CHORM_no_1_fwd_complex; CHORM_no_2_fwd_complex; CHORS_no_1_fwd_complex; CHRPL_no_1_fwd_complex; CHRPL_no_2_fwd_complex; CHTNS_no_1_fwd_complex; CHTNS_no_2_fwd_complex; CHTNS_no_3_fwd_complex; CITtam_no_1_fwd_complex; CITtam_no_1_rvs_complex; CITtam_no_2_fwd_complex; CITtam_no_2_rvs_complex; CITtam_no_3_fwd_complex; CITtam_no_3_rvs_complex; CITtcm_no_1_fwd_complex; CITtcm_no_1_rvs_complex; CITtcm_no_2_fwd_complex; CITtcm_no_2_rvs_complex; CLPNSm_PP_no_1_fwd_complex; CPPPGO_no_1_fwd_complex; CRNCARtm_no_1_fwd_complex; CSm_no_1_fwd_complex; CSNATm_no_1_fwd_complex; CSNATm_no_1_rvs_complex; CSNATm_no_2_fwd_complex; CSNATm_no_2_rvs_complex; CSNATp_no_1_fwd_complex; CSNATp_no_1_rvs_complex; CSNATr_no_1_fwd_complex; CSNATr_no_1_rvs_complex; CSNATr_no_2_fwd_complex; CSNATr_no_2_rvs_complex; CSND_no_1_fwd_complex; CSp_no_1_fwd_complex; CTPS1_no_1_fwd_complex.
Boundary reactions, cytoplasm, leaves the system: CYSS_no_1_fwd_complex; CYSTGL_no_1_fwd_complex; CYSTL_no_1_fwd_complex; CYSTRS_no_1_fwd_complex; CYSTS_no_1_fwd_complex; CYTD_no_1_fwd_complex; CYTDK2_no_1_fwd_complex; CYTK1_no_1_fwd_complex; CYTK1_no_1_rvs_complex; CYTK2_no_1_fwd_complex; CYTK2_no_1_rvs_complex; DADK_no_1_fwd_complex; DADK_no_1_rvs_complex; DAGCPT_PP_no_1_fwd_complex; DAGPYP_PP_no_1_fwd_complex; DAGPYP_PP_no_2_fwd_complex; DAGPYP_PP_no_3_fwd_complex; DAGPYPer_PP_no_1_fwd_complex; DAGPYPer_PP_no_2_fwd_complex; DB4PS_no_1_fwd_complex; DCMPDA_no_1_fwd_complex; DCMPDA_no_1_rvs_complex; DDPA_no_1_fwd_complex; DDPA_no_2_fwd_complex; DDPA_no_3_fwd_complex; DGK1_no_1_fwd_complex; DGK1_no_1_rvs_complex; DHAD1m_no_1_fwd_complex; DHAD2m_no_1_fwd_complex; DHAK_no_1_fwd_complex; DHFRi_no_1_fwd_complex; DHFS_no_1_fwd_complex; DHFS_no_2_fwd_complex; DHNPAm_no_1_fwd_complex; DHORTS_no_1_fwd_complex; DHORTS_no_1_rvs_complex; DHORTS_no_2_fwd_complex; DHORTS_no_2_rvs_complex; DHQS_no_1_fwd_complex; DHQTi_no_1_fwd_complex; DIPS_no_1_fwd_complex; D_LACDm_no_1_fwd_complex; D_LACDm_no_2_fwd_complex; D_LACDm_no_3_fwd_complex; D_LACt2_no_1_fwd_complex; DMATT_no_1_fwd_complex; DMATT_no_2_fwd_complex; DOLPMTcer_no_1_fwd_complex; DPCOAK_no_1_fwd_complex; DPMVD_no_1_fwd_complex; DPR_no_1_fwd_complex; DTMPK_no_1_fwd_complex; DTMPK_no_1_rvs_complex; DURIPP_no_1_fwd_complex; DURIPP_no_1_rvs_complex; DUTPDP_no_1_fwd_complex; DUTPDP_no_2_fwd_complex; ECOAH11p_no_1_fwd_complex; ECOAH11p_no_1_rvs_complex; ECOAH11p_no_2_fwd_complex; ECOAH11p_no_2_rvs_complex; ECOAH4p_no_1_fwd_complex; ECOAH4p_no_1_rvs_complex; ECOAH4p_no_2_fwd_complex; ECOAH4p_no_2_rvs_complex; ECOAH5p_no_1_fwd_complex; ECOAH5p_no_1_rvs_complex; ECOAH5p_no_2_fwd_complex; ECOAH5p_no_2_rvs_complex; ECOAH6p_no_1_fwd_complex; ECOAH6p_no_1_rvs_complex; ECOAH6p_no_2_fwd_complex; ECOAH6p_no_2_rvs_complex; ECOAH7p_no_1_fwd_complex; ECOAH7p_no_1_rvs_complex; ECOAH7p_no_2_fwd_complex; ECOAH7p_no_2_rvs_complex; ECOAH8p_no_1_fwd_complex; ECOAH8p_no_1_rvs_complex; ECOAH8p_no_2_fwd_complex; ECOAH8p_no_2_rvs_complex; EHGLAT_no_1_fwd_complex; EHGLAT_no_2_fwd_complex; ENO_no_1_fwd_complex; ENO_no_1_rvs_complex; ETHAK_no_1_fwd_complex; ETHAPT_PP_no_1_fwd_complex; ETHAPT_PP_no_1_rvs_complex; FA120ACPH_no_1_fwd_complex; FA120ACPH_no_1_rvs_complex; FA140ACPH_no_1_fwd_complex; FA140ACPH_no_1_rvs_complex; FA140COAabcp_no_1_fwd_complex; FA140COAabcp_no_2_fwd_complex; FA160ACPH_no_1_fwd_complex; FA160ACPH_no_1_rvs_complex; FA160COAabcp_no_1_fwd_complex; FA160COAabcp_no_2_fwd_complex; FA180ACPH_no_1_fwd_complex; FA180ACPH_no_1_rvs_complex; FA180COAabcp_no_1_fwd_complex; FA180COAabcp_no_2_fwd_complex; FA181COAabcp_no_1_fwd_complex; FA181COAabcp_no_2_fwd_complex; FACOAL160_no_1_fwd_complex; FACOAL160_no_2_fwd_complex; FACOAL160_no_3_fwd_complex; FACOAL181_no_1_fwd_complex; FACOAL181_no_2_fwd_complex; FACOAL181_no_3_fwd_complex; FACOAL182_no_1_fwd_complex; FACOAL182_no_2_fwd_complex; FACOAL182_no_3_fwd_complex; FADFMNtm_no_1_fwd_complex; FBA_no_1_fwd_complex; FBA_no_1_rvs_complex; FBA_no_2_fwd_complex; FBA_no_2_rvs_complex; FBP_no_1_fwd_complex; FBP26_no_1_fwd_complex; FBP26_no_2_fwd_complex; FCLTm_no_1_fwd_complex; FDH_no_1_fwd_complex; FDH_no_2_fwd_complex; FE2t_no_1_fwd_complex; FE2t_no_2_fwd_complex; FKYNH_no_1_fwd_complex; FMETTRSm_no_1_fwd_complex; FMNAT_no_1_fwd_complex; FRTT_no_1_fwd_complex; FTHFCL_no_1_fwd_complex; FTHFLi_no_1_fwd_complex; FUM_no_1_fwd_complex; FUM_no_1_rvs_complex; FUMm_no_1_fwd_complex; FUMm_no_1_rvs_complex; G3PD1ir_no_1_fwd_complex; G3PD1irm_no_1_fwd_complex; G3PDm_no_1_fwd_complex; G3PT_no_1_fwd_complex; G5SD_no_1_fwd_complex; G6PDH2_no_1_fwd_complex; GALU_no_1_fwd_complex; GALU_no_1_rvs_complex; GAPD_no_1_fwd_complex; GAPD_no_1_rvs_complex; GARFTi_no_1_fwd_complex; GAT2_PP_no_1_fwd_complex; GAT2_PP_no_2_fwd_complex; GCCam_no_1_fwd_complex.
Boundary reactions, cytoplasm, leaves the system: GCCam_no_1_rvs_complex; GCCam_no_2_fwd_complex; GCCam_no_2_rvs_complex; GCCam_no_3_fwd_complex; GCCam_no_3_rvs_complex; GCCam_no_4_fwd_complex; GCCam_no_4_rvs_complex; GCCbim_no_1_fwd_complex; GCCbim_no_2_fwd_complex; GCCbim_no_3_fwd_complex; GCCbim_no_4_fwd_complex; GCCcm_no_1_fwd_complex; GCCcm_no_1_rvs_complex; GCCcm_no_2_fwd_complex; GCCcm_no_2_rvs_complex; GCCcm_no_3_fwd_complex; GCCcm_no_3_rvs_complex; GCCcm_no_4_fwd_complex; GCCcm_no_4_rvs_complex; GF6PTA_no_1_fwd_complex; GHMT2r_no_1_fwd_complex; GHMT2r_no_1_rvs_complex; GHMT2rm_no_1_fwd_complex; GHMT2rm_no_1_rvs_complex; GK1_no_1_fwd_complex; GK1_no_1_rvs_complex; GLCGSD_no_1_fwd_complex; GLCGSD_no_2_fwd_complex; GLCP_no_1_fwd_complex; GLCS2_no_1_fwd_complex; GLCS2_no_2_fwd_complex; GLNS_no_1_fwd_complex; GLNTRS_no_1_fwd_complex; GLPT_no_1_fwd_complex; GLU5K_no_1_fwd_complex; GLUCYS_no_1_fwd_complex; GLUDC_no_1_fwd_complex; GLUDC_no_2_fwd_complex; GLUDxi_no_1_fwd_complex; GLUDyi_no_1_fwd_complex; GLUPRT_no_1_fwd_complex; GLUSx_no_1_fwd_complex; GLUTRS_no_1_fwd_complex; GLUTRSm_no_1_fwd_complex; GLYCt_no_1_fwd_complex; GLYCt_no_1_rvs_complex; GLYCt_no_2_fwd_complex; GLYCt_no_2_rvs_complex; GLYCt_no_3_fwd_complex; GLYCt_no_3_rvs_complex; GLYK_no_1_fwd_complex; GLYOX_no_1_fwd_complex; GLYTRS_no_1_fwd_complex; GMPS2_no_1_fwd_complex; GND_no_1_fwd_complex; GPDDA1_no_1_fwd_complex; GPDDA1_no_2_fwd_complex; GRTT_no_1_fwd_complex; GRTT_no_2_fwd_complex; GTHO_no_1_fwd_complex; GTHO_no_2_fwd_complex; GTHO_no_3_fwd_complex; GTHOm_no_1_fwd_complex; GTHOm_no_2_fwd_complex; GTHPm_no_1_fwd_complex; GTHPm_no_2_fwd_complex; GTHS_no_1_fwd_complex; GTPCII_no_1_fwd_complex; GTPH1_no_1_fwd_complex; GTPH1_no_2_fwd_complex; GUAD_no_1_fwd_complex; GUAPRT_no_1_fwd_complex; H2Ot_no_1_fwd_complex; H2Ot_no_1_rvs_complex; HACD10p_no_1_fwd_complex; HACD10p_no_1_rvs_complex; HACD10p_no_2_fwd_complex; HACD10p_no_2_rvs_complex; HACD10p_no_3_fwd_complex; HACD10p_no_3_rvs_complex; HACD4p_no_1_fwd_complex; HACD4p_no_1_rvs_complex; HACD4p_no_2_fwd_complex; HACD4p_no_2_rvs_complex; HACD4p_no_3_fwd_complex; HACD4p_no_3_rvs_complex; HACD5p_no_1_fwd_complex; HACD5p_no_1_rvs_complex; HACD5p_no_2_fwd_complex; HACD5p_no_2_rvs_complex; HACD5p_no_3_fwd_complex; HACD5p_no_3_rvs_complex; HACD6p_no_1_fwd_complex; HACD6p_no_1_rvs_complex; HACD6p_no_2_fwd_complex; HACD6p_no_2_rvs_complex; HACD6p_no_3_fwd_complex; HACD6p_no_3_rvs_complex; HACD7p_no_1_fwd_complex; HACD7p_no_1_rvs_complex; HACD7p_no_2_fwd_complex; HACD7p_no_2_rvs_complex; HACD7p_no_3_fwd_complex; HACD7p_no_3_rvs_complex; HACD8p_no_1_fwd_complex; HACD8p_no_1_rvs_complex; HACD8p_no_2_fwd_complex; HACD8p_no_2_rvs_complex; HACD8p_no_3_fwd_complex; HACD8p_no_3_rvs_complex; HACNHm_no_1_fwd_complex; HACNHm_no_1_rvs_complex; HCITSm_no_1_fwd_complex; HCITSm_no_2_fwd_complex; HCYSMT_no_1_fwd_complex; HCYSMT_no_2_fwd_complex; HETZK_no_1_fwd_complex; HETZK_no_2_fwd_complex; HEX1_no_1_fwd_complex; HEX1_no_2_fwd_complex; HEX1_no_3_fwd_complex; HEX1_no_4_fwd_complex; HEX4_no_1_fwd_complex; HEX4_no_2_fwd_complex; HEX4_no_3_fwd_complex; HEX4_no_4_fwd_complex; HEX7_no_1_fwd_complex; HEX7_no_2_fwd_complex; HEX7_no_3_fwd_complex; HEX7_no_4_fwd_complex; HISTP_no_1_fwd_complex; HISTRS_no_1_fwd_complex; HISTRSm_no_1_fwd_complex; HKYNH_no_1_fwd_complex; HMBS_no_1_fwd_complex; HMGCOAR_no_1_fwd_complex; HMGCOAR_no_1_rvs_complex; HMGCOAS_no_1_fwd_complex; HMGCOAS_no_1_rvs_complex; HPPKm_no_1_fwd_complex; HPROa_no_1_fwd_complex; HSDxi_no_1_fwd_complex; HSDyi_no_1_fwd_complex; HSERTA_no_1_fwd_complex; HSK_no_1_fwd_complex; HSTPT_no_1_fwd_complex; HXPRT_no_1_fwd_complex; HXPRT_no_2_fwd_complex; ICDHy_no_1_fwd_complex; ICL_no_1_fwd_complex.
Boundary reactions, cytoplasm, leaves the system: GLYCLTDy_no_1_fwd_complex; GLYCLTDy_no_1_rvs_complex; IG3PS_no_1_fwd_complex; IGPDH_no_1_fwd_complex; IGPS_no_1_fwd_complex; ILETA_no_1_fwd_complex; ILETA_no_1_rvs_complex; ILETRS_no_1_fwd_complex; ILETRSm_no_1_fwd_complex; IMPC_no_1_fwd_complex; IMPC_no_1_rvs_complex; IPDDI_no_1_fwd_complex; IPDDI_no_1_rvs_complex; IPMD_no_1_fwd_complex; IPPMIa_no_1_fwd_complex; IPPMIa_no_1_rvs_complex; IPPMIb_no_1_fwd_complex; IPPMIb_no_1_rvs_complex; IPPS_no_1_fwd_complex; KARA1im_no_1_fwd_complex; KYN_no_1_fwd_complex; KYN3OX_no_1_fwd_complex; LEUTA_no_1_fwd_complex; LEUTA_no_1_rvs_complex; LEUTRS_no_1_fwd_complex; LEUTRSm_no_1_fwd_complex; LNS14DM_no_1_fwd_complex; LNS14DM_no_2_fwd_complex; LNS14DM_no_3_fwd_complex; LNSTLS_no_1_fwd_complex; LYSTRS_no_1_fwd_complex; LYSTRSm_no_1_fwd_complex; MALS_no_1_fwd_complex; MALS_no_2_fwd_complex; MALSp_no_1_fwd_complex; MALtm_no_1_fwd_complex; MALtm_no_2_fwd_complex; MAN1PT_no_1_fwd_complex; MAN1PT_no_2_fwd_complex; MAN6PI_no_1_fwd_complex; MAN6PI_no_1_rvs_complex; MCITDm_no_1_fwd_complex; MCITDm_no_1_rvs_complex; MCOATA_no_1_fwd_complex; MCOATA_no_1_rvs_complex; MCOATAm_no_1_fwd_complex; MCOATAm_no_1_rvs_complex; MCOATAm_no_2_fwd_complex; MCOATAm_no_2_rvs_complex; MCOATAm_no_3_fwd_complex; MCOATAm_no_3_rvs_complex; MCOATAm_no_4_fwd_complex; MCOATAm_no_4_rvs_complex; MCOATAm_no_5_fwd_complex; MCOATAm_no_5_rvs_complex; MCOATAm_no_6_fwd_complex; MCOATAm_no_6_rvs_complex; MDH_no_1_fwd_complex; MDH_no_1_rvs_complex; MDHm_no_1_fwd_complex; MDHm_no_1_rvs_complex; MDHp_no_1_fwd_complex; MDHp_no_1_rvs_complex; MDRPD_no_1_fwd_complex; ME1m_no_1_fwd_complex; METAT_no_1_fwd_complex; METS_no_1_fwd_complex; METS_no_2_fwd_complex; METTRS_no_1_fwd_complex; METTRSm_no_1_fwd_complex; MEVK1_no_1_fwd_complex; MI1PP_no_1_fwd_complex; MOHMT_no_1_fwd_complex; MTHFD_no_1_fwd_complex; MTHFD_no_1_rvs_complex; MTHFD2i_no_1_fwd_complex; MTHFDm_no_1_fwd_complex; MTHFDm_no_1_rvs_complex; MTHFR3_no_1_fwd_complex; MTHFR3_no_2_fwd_complex; MTRI_no_1_fwd_complex; MTRI_no_1_rvs_complex; NADK_no_1_fwd_complex; NADK_no_2_fwd_complex; NADKm_no_1_fwd_complex; NADKm_no_2_fwd_complex; NADS1_no_1_fwd_complex; NAPRT_no_1_fwd_complex; NAPRTm_no_1_fwd_complex; NDP3_no_1_fwd_complex; NDP3_no_2_fwd_complex; NDPK1_no_1_fwd_complex; NDPK1_no_1_rvs_complex; NDPK1_no_2_fwd_complex; NDPK1_no_2_rvs_complex; NDPK2_no_1_fwd_complex; NDPK2_no_1_rvs_complex; NDPK3_no_1_fwd_complex; NDPK3_no_1_rvs_complex; NDPK4_no_1_fwd_complex; NDPK4_no_1_rvs_complex; NDPK5_no_1_fwd_complex; NDPK5_no_1_rvs_complex; NDPK5_no_2_fwd_complex; NDPK5_no_2_rvs_complex; NDPK6_no_1_fwd_complex; NDPK6_no_1_rvs_complex; NDPK7_no_1_fwd_complex; NDPK7_no_1_rvs_complex; NDPK8_no_1_fwd_complex; NDPK8_no_1_rvs_complex; NH4t_no_1_fwd_complex; NH4t_no_1_rvs_complex; NH4t_no_2_fwd_complex; NH4t_no_2_rvs_complex; NMNAT_no_1_fwd_complex; NMNATm_no_1_fwd_complex; NNAMr_no_1_fwd_complex; NNAMr_no_1_rvs_complex; NNAMrm_no_1_fwd_complex; NNAMrm_no_1_rvs_complex; NNAT_no_1_fwd_complex; NNATm_no_1_fwd_complex; NNDPR_no_1_fwd_complex; NTD4_no_1_fwd_complex; NTRLASE_no_1_fwd_complex; NTRLASE_no_2_fwd_complex; NTRLASE_no_3_fwd_complex; OAAt2m_no_1_fwd_complex; OCBTi_no_1_fwd_complex; OMCDC_no_1_fwd_complex; OMPDC_no_1_fwd_complex; ORNDC_no_1_fwd_complex; ORNt3m_no_1_fwd_complex; ORNt3m_no_2_fwd_complex; ORNTA_no_1_fwd_complex; ORNTACim_no_1_fwd_complex; ORPT_no_1_fwd_complex; ORPT_no_1_rvs_complex; PANTS_no_1_fwd_complex; PAPSR_no_1_fwd_complex; PC_no_1_fwd_complex; PDHcm_no_1_fwd_complex; PDHcm_no_2_fwd_complex; PDHcm_no_3_fwd_complex; PETHCT_no_1_fwd_complex; PETOHM_PP_no_1_fwd_complex; PFK_no_1_fwd_complex; PFK26_no_1_fwd_complex; PFK26_no_2_fwd_complex.